One subsystem of iML1515 (jclachance/BOFdat), a genome-scale metabolic model of Escherichia coli str. K-12 substr. MG1655: 8 reactions and 10 genes.

- H2O + Diphosphate => 2 Phosphate + H+ in the cytosol. inorganic diphosphatase (EC 3.6.1.1), encoded by umpG or ppx or ppa.
- Isocitrate => Succinate + Glyoxylate in the cytosol. Isocitrate lyase (EC 4.1.3.1), encoded by aceA.
- H2O + Acetyl-CoA + Glyoxylate => L-Malate + CoA + H+ in the cytosol. malate synthase (EC 2.3.3.9), encoded by aceB or glcB.
- NAD+ + L-Malate => Pyruvate + CO2 + NADH in the cytosol. malic enzyme (NAD) (EC 1.1.1.38, 1.1.1.39), encoded by maeA.
- L-Malate + NADP+ => Pyruvate + CO2 + NADPH in the cytosol. malic enzyme (NADP) (EC 1.1.1.40), encoded by maeB.
- Inorganic triphosphate + H2O => Diphosphate + Phosphate + H+ in the cytosol. inorganic triphosphatase (EC 3.6.1.25), encoded by ppx or umpG.
- Oxaloacetate + ATP => Phosphoenolpyruvate + CO2 + ADP in the cytosol. phosphoenolpyruvate carboxykinase (EC 4.1.1.49), encoded by pck.
- H2O + Phosphoenolpyruvate + CO2 => Phosphate + H+ + Oxaloacetate in the cytosol. phosphoenolpyruvate carboxylase (EC 4.1.1.31), encoded by ppc.

Genes: umpG, ppx, ppa, pck, maeA, aceA, ppc, aceB, glcB, maeB

Subsystem: Anaplerotic Reactions